Pentose phosphate pathway in Xenorhabdus doucetiae
Subsystem of KBase model GCF_000968195.1, a genome-scale metabolic model of Xenorhabdus doucetiae. It holds 15 reactions and 13 genes.
The model file names no subsystems; reactions are grouped by the subsystem or pathway that their identifiers have in BiGG, VMH, KEGG or MetaCyc, so a group may be only a fragment of its pathway.

1. 2-dehydro-3-deoxy-D-gluconate-6-phosphate D-glyceraldehyde-3-phosphate-lyase (rxn03884_c0), EC 4.1.2.-, 4.1.2.14
   2-Keto-3-deoxy-6-phosphogluconate <=> Pyruvate + Glyceraldehyde3-phosphate  (cytosol)
   Genes: XDD1_RS15080

2. sedoheptulose-7-phosphate:D-glyceraldehyde-3-phosphate glyceronetransferase (rxn01333_c0), EC 2.2.1.2
   Glyceraldehyde3-phosphate + Sedoheptulose7-phosphate <=> D-fructose-6-phosphate + D-Erythrose4-phosphate  (cytosol)
   Genes: XDD1_RS03610

3. 2-deoxy-D-ribose-5-phosphate acetaldehyde-lyase (D-glyceraldehyde-3-phosphate-forming) (rxn00784_c0), EC 4.1.2.4
   deoxyribose-5-phosphate <=> Acetaldehyde + Glyceraldehyde3-phosphate  (cytosol)
   Genes: XDD1_RS03395

4. Sedoheptulose-7-phosphate:D-glyceraldehyde-3-phosphate glycolaldehyde transferase (rxn01200_c0), EC 2.2.1.1
   Glyceraldehyde3-phosphate + Sedoheptulose7-phosphate <=> ribose-5-phosphate + D-Xylulose5-phosphate  (cytosol)
   Genes: XDD1_RS04585

5. D-ribose-5-phosphate aldose-ketose-isomerase (rxn00777_c0), EC 5.3.1.6
   ribose-5-phosphate <=> D-Ribulose5-phosphate  (cytosol)
   Genes: XDD1_RS13790

6. D-Ribulose-5-phosphate 3-epimerase (rxn01116_c0), EC 5.1.3.1
   D-Ribulose5-phosphate <=> D-Xylulose5-phosphate  (cytosol)
   Genes: XDD1_RS00380

7. ATP:D-ribose 5-phosphotransferase (rxn00772_c0), EC 2.7.1.15
   ATP + D-Ribose <=> ADP + H+ + ribose-5-phosphate  (cytosol)
   Genes: XDD1_RS00305

8. ATP:D-ribose-5-phosphate diphosphotransferase (rxn00770_c0), EC 2.7.6.1
   ATP + ribose-5-phosphate <=> AMP + H+ + PRPP  (cytosol)
   Genes: XDD1_RS09240

9. D-Ribose 1,5-phosphomutase (rxn00778_c0), EC 5.4.2.2, 5.4.2.7
   Ribose 1-phosphate <=> ribose-5-phosphate  (cytosol)
   Genes: XDD1_RS03405

10. 2-Deoxy-D-ribose 1-phosphate 1,5-phosphomutase (rxn01986_c0), EC 5.4.2.7
   deoxyribose-1-phosphate <=> deoxyribose-5-phosphate  (cytosol)
   Genes: XDD1_RS03405

11. Deoxyribokinase (rxn01987_c0), EC 2.7.1.15
   ADP + H+ + deoxyribose-5-phosphate <=> ATP + Thyminose  (cytosol)
   Genes: XDD1_RS00305

12. ATP:D-Gluconate 6-phosphotransferase (rxn01275_c0), EC 2.7.1.12
   ATP + GLCN <=> ADP + H+ + 6-Phospho-D-gluconate  (cytosol)
   Genes: XDD1_RS02830

13. 6-Phospho-D-gluconate:NADP+ 2-oxidoreductase (decarboxylating) (rxn01115_c0), EC 1.1.1.351, 1.1.1.44
   NADP + 6-Phospho-D-gluconate => NADPH + CO2 + D-Ribulose5-phosphate  (cytosol)
   Genes: XDD1_RS07025

14. beta-D-Glucose-6-phosphate:NADP+ 1-oxoreductase (rxn01975_c0), EC 1.1.1.49
   NADP + beta-D-Glucose 6-phosphate <=> NADPH + H+ + 6-phospho-D-glucono-1-5-lactone  (cytosol)
   Genes: XDD1_RS09590

15. 6-Phospho-D-glucono-1,5-lactone lactonohydrolase (rxn01476_c0), EC 3.1.1.31
   H2O + 6-phospho-D-glucono-1-5-lactone => H+ + 6-Phospho-D-gluconate  (cytosol)
   Genes: XDD1_RS06400